One subsystem of AGORA2 Cutibacterium acnes HL030PA1, a genome-scale metabolic model of Cutibacterium acnes HL030PA1, version 2.01: 11 reactions and 16 genes.

1. 2-Hydroxybutyrate:NAD+ Oxidoreductase, EC 1.1.1.27
   2-Hydroxybutyrate + Nicotinamide adenine dinucleotide <=> 2-Oxobutanoate + proton + Nicotinamide adenine dinucleotide - reduced  (cytosol)
   Genes: HMPREF9601_RS08765 or WP_002513835.1 or HMPREF9601_RS10875 or HMPREF9601_RS00120
   Rhea 36374; KEGG R01000; MetaNetX MNXR94796

2. Acetoacetyl Coenzyme A:Acetate Coa-Transferase, EC 6.2.1.16
   Acetoacetate + ATP + Coenzyme A => Acetoacetyl-CoA + AMP + Diphosphate  (cytosol)
   Genes: unknown gene and (HMPREF9601_RS06555 or HMPREF9601_RS08165 or HMPREF9601_RS03415)
   Rhea 16120; KEGG R01357; MetaNetX MNXR95136

3. ATP:branched-chain-fatty-acid 1-phosphotransferase
   ATP + proton + Isobutyrate, 2-Methylpropanoate <=> 2-Methylpropanoyl phosphate + ADP  (cytosol)
   Genes: WP_002514581.1

4. Methylmalonyl-CoA mutase, EC 5.4.99.2
   Succinyl-CoA <=> (R)-methylmalonyl-CoA(5-)  (cytosol)
   Genes: HMPREF9601_RS07830 or WP_002523626.1
   MetaNetX MNXR3604

5. methylmalonyl-CoA epimerase, EC 5.1.99.1
   (R)-methylmalonyl-CoA(5-) <=> (S)-methylmalonyl-CoA(5-)  (cytosol)
   Genes: WP_002531393.1
   MetaNetX MNXR83385

6. S 2 Methyl 3 oxopropanoyl CoA pyruvate carboxyltransferase
   (S)-methylmalonyl-CoA(5-) + Pyruvate <=> Oxaloacetate + Propanoyl-CoA  (cytosol)
   Genes: WP_002517819.1 or HMPREF9601_RS00640
   MetaNetX MNXR84576

7. Malonyl CoA pyruvate carboxytransferase
   Malonyl-CoA + Pyruvate <=> Acetyl-CoA + Oxaloacetate  (cytosol)
   Genes: HMPREF9601_RS00640 or WP_002517819.1
   MetaNetX MNXR14578

8. Phosphate acetyltransferase, EC 2.3.1.8
   hydrogenphosphate + Propanoyl-CoA => Coenzyme A + Propanoyl phosphate  (cytosol)
   MetaNetX MNXR4501

9. Propionate kinase, EC 2.7.2.1
   ADP + Propanoyl phosphate <=> ATP + Propionate  (cytosol)
   MetaNetX MNXR4375

10. Acetate Coenzyme A Ligase (ADP-Forming), EC 6.2.1.13
   ATP + Coenzyme A + Propionate => ADP + hydrogenphosphate + Propanoyl-CoA  (cytosol)
   Genes: unknown gene and HMPREF9601_RS00220
   MetaNetX MNXR95221

11. 3-Oxopropanoate:NADP+ oxidoreductase (decarboxylating, CoA-acetylating)
   Coenzyme A + 3-oxopropanoate + Nicotinamide adenine dinucleotide phosphate <=> proton + Malonyl-CoA + Nicotinamide adenine dinucleotide phosphate - reduced  (cytosol)
   Genes: HMPREF9601_RS04140 or WP_011183651.1
   MetaNetX MNXR8994

Genes: HMPREF9601_RS08765, WP_002513835.1, HMPREF9601_RS10875, HMPREF9601_RS00120, HMPREF9601_RS06555, HMPREF9601_RS08165, HMPREF9601_RS03415, HMPREF9601_RS00220, WP_002514581.1, HMPREF9601_RS00640, WP_002517819.1, WP_002531393.1, HMPREF9601_RS07830, WP_002523626.1, HMPREF9601_RS04140, WP_011183651.1

Subsystem: Propanoate metabolism